Pathway: RNA degradation - Wolbachia endosymbiont of Ostrinia furnacalis
KEGG pathway wex03018
Organism: Wolbachia endosymbiont of Ostrinia furnacalis (Prokaryotes > Bacteria > Alphaproteobacteria > Wolbachia)
Projected from a reference pathway through KEGG orthologs, so not all of it need apply to this organism.
Class: Genetic Information Processing > Folding, sorting and degradation

The correct processing, quality control and turnover of cellular RNA molecules are critical to many aspects in the expression of genetic information. In eukaryotes, two major pathways of mRNA decay exist and both pathways are initiated by poly(A) shortening of the mRNA. In the 5' to 3' pathway, this is followed by decapping which then permits the 5' to 3' exonucleolytic degradation of transcripts. In the 3' to 5' pathway, the exosome, a large multisubunit complex, plays a key role. The exosome exists in archaeal cells, too. In bacteria, endoribonuclease E, a key enzyme involved in RNA decay and processing, organizes a protein complex called degradosome. RNase E or R interacts with the phosphate-dependent exoribonuclease polynucleotide phosphorylase, DEAD-box helicases, and additional factors in the RNA-degrading complex.

## Genes
* M1L25_000113: RNA pyrophosphohydrolase [K08311; EC 3.6.1.-]
* M1L25_000639: Rne/Rng family ribonuclease [K08300; EC 3.1.26.12]
* eno (M1L25_000573): phosphopyruvate hydratase [K01689; EC 4.2.1.11]
* pnp (M1L25_000011): polyribonucleotide nucleotidyltransferase [K00962; EC 2.7.7.8]
* rho (M1L25_000993): transcription termination factor Rho [K03628]
* M1L25_000557: ribonuclease J [K12574; EC 3.1.-.-]
* dnaK (M1L25_000640): molecular chaperone DnaK [K04043]
* groL (M1L25_000670): chaperonin GroEL [K04077; EC 5.6.1.7]
* M1L25_000606: CCA tRNA nucleotidyltransferase [K00970; EC 2.7.7.19]
